Alanine, aspartate and glutamate metabolism in Streptococcus pyogenes serotype M3 (strain SSI-1)
Subsystem of Path2Models BMID000000141225, a genome-scale metabolic model of Streptococcus pyogenes serotype M3 (strain SSI-1). It holds 22 reactions and 27 genes.
The model assigns no subsystems; reactions are grouped by the KEGG pathway of their KEGG reaction, so a group may be only a fragment of its pathway. Arrows are two-way because the pipeline did not curate directions.

1. 5-phosphoribosylamine:diphosphate phospho-alpha-D-ribosyltransferase (glutamate-amidating) (MNXR55597_i), EC 2.4.2.14
   H2O + L-glutamine zwitterion + 5-phosphoribosyl diphosphate <-> diphosphate(3-) + 5-phosphonato-D-ribosylaminium(1-) + L-glutamate  (intracellular)
   Genes: SPs0022 or MetaCyc_GHDO_43_MONOMER

2. hydrogen-carbonate:L-glutamine amido-ligase (ADP-forming, carbamate-phosphorylating) (MNXR33037_i), EC 6.3.5.5
   H2O + 2 ATP + L-glutamine zwitterion + bicarbonate <-> 2 H(+) + carbamoyl phosphate(2-) + 2 ADP + L-glutamate + phosphate  (intracellular)
   Genes: SPs1292 or SPs1293 or MetaCyc_GHDO_1351_MONOMER or MetaCyc_GHDO_1352_MONOMER

3. carbamoyl-phosphate:L-aspartate carbamoyltransferase (MNXR856_i), EC 2.1.3.2
   H(+) + N-carbamoyl-L-aspartate(2-) + phosphate <-> carbamoyl phosphate(2-) + L-aspartate(1-)  (intracellular)
   Genes: SPs1294 or MetaCyc_GHDO_1353_MONOMER

4. IMP:L-aspartate ligase (GDP-forming) (MNXR54990_i), EC 6.3.4.4
   H(+) + IMP(2-) + L-aspartate(1-) + GTP <-> 2 H(+) + GDP(2-) + N(6)-(1,2-dicarboxylatoethyl)-AMP(4-) + phosphate  (intracellular)
   Genes: SPs0127 or MetaCyc_GHDO_164_MONOMER

5. N6-(1,2-dicarboxyethyl)AMP AMP-lyase (fumarate-forming) (MNXR514_i), EC 4.3.2.2
   AMP + fumarate(2-) <-> N(6)-(1,2-dicarboxylatoethyl)-AMP(4-)  (intracellular)
   Genes: SPs0031 or MetaCyc_GHDO_52_MONOMER

6. L-aspartate:ammonia ligase (AMP-forming) (MNXR844_i), EC 6.3.1.1, 6.3.5.4
   H(+) + diphosphate(3-) + AMP + L-asparagine zwitterion <-> NH4(+) + ATP + L-aspartate(1-)  (intracellular)
   Genes: SPs0672 or SPs0318 or MetaCyc_GHDO_728_MONOMER

7. L-Asparagine amidohydrolase (MNXR842_i), EC 3.5.1.1, 3.5.1.38, 3.5.5.4
   NH4(+) + L-aspartate(1-) <-> L-asparagine zwitterion + H2O  (intracellular)
   Genes: SPs0318 or SPs0672 or MetaCyc_GHDO_362_MONOMER

8. L-aspartate:L-glutamine amido-ligase (AMP-forming) (MNXR33036_i), EC 6.3.5.4
   H2O + ATP + L-glutamine zwitterion + L-aspartate(1-) <-> H(+) + diphosphate(3-) + AMP + L-asparagine zwitterion + L-glutamate  (intracellular)
   Genes: SPs0318 or SPs0672

9. L-Alanine:2-oxoglutarate aminotransferase (MNXR32635_i), EC 2.6.1.2
   pyruvate + L-glutamate <-> 2-oxoglutarate + L-alanine zwitterion  (intracellular)
   Genes: SPs0321 or MetaCyc_GHDO_365_MONOMER

10. L-Aspartate:2-oxoglutarate aminotransferase (MNXR32641_i), EC 2.6.1.1
   oxaloacetate + L-glutamate <-> 2-oxoglutarate + L-aspartate(1-)  (intracellular)
   Genes: SPs0321 or MetaCyc_GHDO_1455_MONOMER

11. 4-aminobutanoate:2-oxoglutarate aminotransferase (MNXR30569_i), EC 2.6.1.19
   4-oxobutanoate + L-glutamate <-> 4-aminobutanoate + 2-oxoglutarate  (intracellular)

12. L-alanine:oxaloacetate aminotransferase (MNXR14595_i), EC 2.6.1.12
   pyruvate + L-aspartate(1-) <-> L-alanine zwitterion + oxaloacetate  (intracellular)
   Genes: SPs0321

13. L-Alanine:glyoxylate aminotransferase (MNXR574_i), EC 2.6.1.44
   pyruvate + glycine <-> L-alanine zwitterion + glyoxylate  (intracellular)
   Genes: SPs0321

14. L-Alanine:NAD+ oxidoreductase (deaminating) (MNXR621_i), EC 1.4.1.1
   H2O + L-alanine zwitterion + NAD(+) <-> H(+) + NADH(2-) + NH4(+) + pyruvate  (intracellular)
   Genes: SPs0321

15. Succinate-semialdehyde:NAD+ oxidoreductase (MNXR4909_i), EC 1.2.1.16, 1.2.1.24
   2 H(+) + NADH(2-) + succinate(2-) <-> 4-oxobutanoate + H2O + NAD(+)  (intracellular)
   Genes: SPs0949

16. Succinate-semialdehyde:NADP+ oxidoreductase (MNXR4910_i), EC 1.2.1.16, 1.2.1.79
   2 H(+) + succinate(2-) + NADPH <-> 4-oxobutanoate + H2O + NADP(+)  (intracellular)
   Genes: SPs0949 or MetaCyc_GHDO_1005_MONOMER

17. L-Glutamate:ammonia ligase (ADP-forming) (MNXR32767_i), EC 6.3.1.2
   H(+) + L-glutamine zwitterion + ADP + phosphate <-> NH4(+) + ATP + L-glutamate  (intracellular)
   Genes: SPs0246 or MetaCyc_GHDO_290_MONOMER

18. L-glutamine:D-fructose-6-phosphate isomerase (deaminating) (MNXR37162_i), EC 2.6.1.16
   L-glutamine zwitterion + beta-D-fructofuranose 6-phosphate(2-) <-> 2-ammonio-2-deoxy-D-glucopyranose 6-phosphate(1-) + L-glutamate  (intracellular)
   Genes: SPs1109 or SPs0798 or MetaCyc_GHDO_1165_MONOMER

19. L-Glutamine amidohydrolase (MNXR32746_i), EC 1.4.1.13, 1.4.7.1, 3.5.1.2, 3.5.1.38, 4.3.3.6, 6.3.5.4, 6.3.5.5
   H2O + L-glutamine zwitterion <-> NH4(+) + L-glutamate  (intracellular)
   Genes: SPs0246 or MetaCyc_GHDO_1351_MONOMER or MetaCyc_GHDO_1352_MONOMER

20. Carbon-dioxide:ammonia ligase (ADP-forming,carbamate-phosphorylating) (MNXR6370_i), EC 6.3.4.16
   3 H(+) + carbamoyl phosphate(2-) + 2 ADP + phosphate <-> CO(2) + NH4(+) + H2O + 2 ATP  (intracellular)
   Genes: SPs0671

21. L-Citrulline:L-aspartate ligase (AMP-forming) (MNXR783_i), EC 6.3.4.5
   H(+) + diphosphate(3-) + AMP + (N(omega)-L-arginino)succinate(1-) <-> L-citrulline zwitterion + ATP + L-aspartate(1-)  (intracellular)

22. 2-(Nomega-L-arginino)succinate arginine-lyase (fumarate-forming) (MNXR782_i), EC 4.3.2.1
   L-argininium(1+) + fumarate(2-) <-> (N(omega)-L-arginino)succinate(1-)  (intracellular)
   Genes: MetaCyc_GHDO_52_MONOMER